AGORA2 Escherichia coli MS 69 1: Pyruvate metabolism
Organism: Escherichia coli MS 69 1
35 reactions and 81 genes.

1. L-Citramalyl-CoA hydro-lyase (3SCITMCOAHL)
   (3S)-citramalyl-CoA(5-) ⇌ H2O + itaconyl-CoA(5-)  (cytosol)
   Genes: HMPREF9534_RS08950

2. aldehyde dehydrogenase (aminoacetaldehyde, nad[c]) (AACGLYDH), EC 1.2.1.3
   Aminoacetaldehyde + H2O + NAD+ ⇌ Glycine + 2 H+ + NADH  (cytosol)
   Genes: WP_000115969.1 or WP_001075661.1 or WP_001328443.1 or WP_000138629.1 or WP_000153502.1

3. (R)-Acetoin racemase (ACTNR)
   (R)-Acetoin ⇌ (S)-Acetoin  (cytosol)
   Genes: WP_000816280.1 or HMPREF9534_RS18655

4. (S)-alpha-hydroxyglutarate dehydrogenase (AHGDH)
   NAD+ + (S)-2-Hydroxyglutarate ⇌ 2-Oxoglutarate + H+ + NADH  (cytosol)
   Genes: WP_001328930.1

5. 2-Oxogluterate synthase (AKGS), EC 1.2.4.2, 1.8.1.4, 2.3.1.61
   CO2 + NADH + Succinyl-CoA → 2-Oxoglutarate + CoA + NAD+  (cytosol)
   Genes: HMPREF9534_RS15615 or HMPREF9534_RS15620

6. alcohol dehydrogenase (glycerol) (ALCD19), EC 1.1.1.1
   D-Glyceraldehyde + H+ + NADH ⇌ Glycerol + NAD+  (cytosol)
   Genes: WP_000234745.1 or WP_000645196.1 or WP_032157698.1 or WP_001058802.1 or HMPREF9534_RS17985 or HMPREF9534_RS09275 or HMPREF9534_RS10675 or HMPREF9534_RS05000 or WP_000737339.1 or WP_001445808.1 or WP_001288714.1 or HMPREF9534_RS05570 or HMPREF9534_RS07400

7. Lactaldehyde Dehydrogenase (LCADi), EC 1.2.1.22
   H2O + (S)-lactaldehyde + NAD+ → 2 H+ + L-lactate + NADH  (cytosol)
   Genes: HMPREF9534_RS10680 or HMPREF9534_RS22330

8. S lactate acetaldehyde lyase formate forming (LACL)
   L-lactate → Acetaldehyde + Formate  (cytosol)
   Genes: HMPREF9534_RS05990

9. acetaldehyde dehydrogenase (acetylating) (ACALD), EC 1.2.1.10
   Acetaldehyde + CoA + NAD+ ⇌ Acetyl-CoA + H+ + NADH  (cytosol)
   Genes: WP_000570988.1 or (HMPREF9534_RS13745 or HMPREF9534_RS11635 or HMPREF9534_RS05000 or WP_000044314.1)

10. Acetyl-CoA:carbon-dioxide ligase (ADP-forming) (ACCOACL), EC 6.4.1.2
   Acetyl-CoA + Carboxybiotin-carboxyl-carrier protein → Holocarboxylase (biotin covalent bound to Lys residue of apoC) + Malonyl-CoA  (cytosol)
   Genes: HMPREF9534_RS07745 and HMPREF9534_RS03805

11. Pyruvate-flavodoxin oxidoreductase (EC 1.2.7.-) (POR4), EC 1.2.7.1
   Acetyl-CoA + CO2 + Reduced ferredoxin ⇌ CoA + Oxidized ferredoxin + H+ + Pyruvate  (cytosol)
   Genes: HMPREF9534_RS22150

12. 2-aceto-2-hydroxybutanoate synthase (ACHBS), EC 2.2.1.6
   2-Oxobutanoate + H+ + Pyruvate → (S)-2-Aceto-2-hydroxybutanoate + CO2  (cytosol)
   Genes: WP_000168469.1 or WP_000751627.1

13. 4-hydroxy-2-oxohexanoate pyruvate-lyase (propanal-forming) (HOHPL)
   Propanal + Pyruvate ⇌ 4-Hydroxy-2-oxohexanoate  (cytosol)
   Genes: HMPREF9534_RS04705 or WP_001013507.1

14. D-Lactate Dehydrogenase (LDH_D), EC 1.1.1.28
   D-lactate + NAD+ ⇌ H+ + NADH + Pyruvate  (cytosol)
   Genes: (HMPREF9534_RS14850 or HMPREF9534_RS22165) or (HMPREF9534_RS14850 or HMPREF9534_RS22165)

15. pyruvate formate lyase (PFL), EC 2.3.1.54
   CoA + Pyruvate → Acetyl-CoA + Formate  (cytosol)
   Genes: (HMPREF9534_RS12640 or HMPREF9534_RS08655 or HMPREF9534_RS13760 or HMPREF9534_RS16155) or (HMPREF9534_RS08650 or HMPREF9534_RS16160 or HMPREF9534_RS13765 or HMPREF9534_RS10565)

16. phosphotransacetylase (PTAr), EC 2.3.1.8
   Acetyl-CoA + phosphate ⇌ Acetyl phosphate + CoA  (cytosol)
   Genes: HMPREF9534_RS07840 or WP_000582995.1 or WP_000086716.1

17. acetate kinase (ACKr), EC 2.7.2.1
   Acetate + ATP ⇌ Acetyl phosphate + ADP  (cytosol)
   Genes: (HMPREF9534_RS12635 or WP_000095707.1 or HMPREF9534_RS07845) or HMPREF9534_RS12635

18. acylphosphatase (2) (ACYP_2), EC 3.6.1.7
   Acetyl phosphate + H2O → Acetate + H+ + phosphate  (cytosol)
   Genes: HMPREF9534_RS0125080

19. Pyrophosphate:acetate phosphotransferase (PPIACPT)
   Acetate + Diphosphate → Acetyl phosphate + phosphate  (cytosol)
   Genes: WP_000240550.1 or HMPREF9534_RS04240 or WP_000661641.1 or WP_000855362.1 or HMPREF9534_RS17045 or HMPREF9534_RS17950

20. Formate-hydrogen lyase (FHL), EC 1.2.1.2, 1.12.1.2
   Formate + H+ → CO2 + Hydrogen  (cytosol)

21. pyruvate oxidase (POX), EC 1.2.2.2
   H2O + Pyruvate + Ubiquinone-8 → Acetate + CO2 + Ubiquinol-8  (cytosol)
   Genes: HMPREF9534_RS16410

22. pyruvate oxidase (PYROX), EC 1.2.3.3
   H+ + O2 + phosphate + Pyruvate → Acetyl phosphate + CO2 + Hydrogen peroxide  (cytosol)
   Genes: WP_000815340.1

23. L-Lactate dehydrogenase, irreversible (L_LACD)
   2 Ferricytochrome c + L-lactate → 2 Ferrocytochrome C + 2 H+ + Pyruvate  (cytosol)
   Genes: HMPREF9534_RS20045

24. L-Lactate dehydrogenase (ubiquinone) (L_LACD2), EC 1.1.2.3
   L-lactate + Ubiquinone-8 → Pyruvate + Ubiquinol-8  (cytosol)
   Genes: HMPREF9534_RS20045

25. L-Lactate dehydrogenase (menaquinone) (L_LACD3), EC 1.1.2.3
   L-lactate + Menaquinone 8 → Menaquinol 8 + Pyruvate  (cytosol)
   Genes: HMPREF9534_RS20045

26. Lactaldehyde reductase (glycolaldehyde) (LCAR2)
   glycolaldehyde + H+ + NADH ⇌ 1,2-Ethanediol + NAD+  (cytosol)
   Genes: HMPREF9534_RS00105 or WP_000013588.1

27. Malic Enzyme (NADP) (ME2), EC 1.1.1.40
   L-malate + NADP+ → CO2 + NADPH + Pyruvate  (cytosol)
   Genes: WP_000342645.1 or HMPREF9534_RS11595

28. Dihydroxyacetone phosphotransferase (DHAPT), EC 2.7.1.121
   glycerone + Phosphoenolpyruvate → Dihydroxyacetone phosphate + Pyruvate  (cytosol)
   Genes: HMPREF9534_RS23785 or HMPREF9534_RS23785 or HMPREF9534_RS23785 or HMPREF9534_RS23780 or HMPREF9534_RS23785 or HMPREF9534_RS23775

29. Methylglyoxal Synthase (MGSA), EC 4.2.3.3
   Dihydroxyacetone phosphate → methylglyoxal + phosphate  (cytosol)
   Genes: WP_000424181.1 or HMPREF9534_RS10040

30. Lactoylglutathione Lyase (LGTHL), EC 4.4.1.5
   Reduced glutathione + methylglyoxal → (R)-S-lactoylglutathionate(1-)  (cytosol)
   Genes: WP_001237796.1 or HMPREF9534_RS01790

31. Hydroxyacylglutathione Hydrolase (GLYOX), EC 3.1.2.6
   H2O + (R)-S-lactoylglutathionate(1-) → Reduced glutathione + H+ + D-lactate  (cytosol)
   Genes: WP_001052726.1 or HMPREF9534_RS13825

32. D-Lactate dehydrogenase irreversible (D_LACD), EC 1.1.2.4, 1.1.2.5
   2 Ferricytochrome c + D-lactate → 2 Ferrocytochrome C + 2 H+ + Pyruvate  (cytosol)
   Genes: HMPREF9534_RS14850 or HMPREF9534_RS22165

33. D-lactate dehydrogenase (LDH_D2), EC 1.1.2.4
   D-lactate + Ubiquinone-8 → Pyruvate + Ubiquinol-8  (cytosol)
   Genes: HMPREF9534_RS14850 or HMPREF9534_RS22165

34. phosphoenolpyruvate carboxylase (PPC), EC 4.1.1.31
   CO2 + H2O + Phosphoenolpyruvate → H+ + Oxaloacetate + phosphate  (cytosol)
   Genes: WP_001005579.1 or HMPREF9534_RS08630

35. Pyrophosphate:oxaloacetate carboxy-lyase (transphosphorylating) (PPIOAACL)
   Oxaloacetate + Diphosphate → CO2 + Phosphoenolpyruvate + phosphate  (cytosol)
   Genes: WP_000122080.1 or HMPREF9534_RS00765